glucose and glucose-1-phosphate degradation in an organism or community that the file does not name
Subsystem of Andres (Talon-Jost/SynCom), a genome-scale metabolic model of an organism or community that the file does not name. It holds 16 reactions and 3 genes.

- D-Glucose + ATP → H+ + ADP + D-glucose-6-phosphate in the cytosol. ATP:D-glucose 6-phosphotransferase (EC 2.7.1.1, 2.7.1.2), encoded by gnl_DSMZ_unitig_0_quiver_consensus_5282915_5281983. KEGG R00299; MetaNetX MNXR100612.
- Glucose-1-phosphate ⇌ D-glucose-6-phosphate in the cytosol. alpha-D-Glucose 1-phosphate 1,6-phosphomutase (EC 5.4.2.2, 2.7.5.1), encoded by gnl_DSMZ_unitig_0_quiver_consensus_6865532_6866815. KEGG R08639; MetaNetX MNXR102548.
- Ribose 1-phosphate ⇌ ribose-5-phosphate in the cytosol. D-Ribose 1,5-phosphomutase (EC 5.4.2.2, 2.7.5.1), encoded by gnl_DSMZ_unitig_0_quiver_consensus_6865532_6866815. MetaNetX MNXR106810.
- beta-D-Glucose + ATP → H+ + ADP + beta-D-Glucose 6-phosphate in the cytosol. ATP:beta-D-glucose 6-phosphotransferase (EC 2.7.1.1, 2.7.1.2), encoded by gnl_DSMZ_unitig_0_quiver_consensus_5282915_5281983. KEGG R01600; MetaNetX MNXR107081.
- Glucose-1-phosphate ⇌ beta-D-Glucose 6-phosphate in the cytosol. alpha-D-glucose 1,6-phosphomutase (EC 5.4.2.2, 2.7.5.1), encoded by gnl_DSMZ_unitig_0_quiver_consensus_6865532_6866815.
- H2O + L-Arabinono-1,5-lactone → H+ + L-Arabinonate in the cytosol. L-Arabinono-1,5-lactone lactonohydrolase (EC 3.1.1.17), no gene assigned.
- H2O + L-Gulonolactone ⇌ H+ + Gulonate in the cytosol. L-Gulono-1,4-lactone lactonohydrolase (EC 3.1.1.17), no gene assigned. KEGG R02933; MetaNetX MNXR100250.
- alpha-D-Hexose 1-phosphate ⇌ alpha-D-Hexose 6-phosphate in the cytosol. alpha-D-Hexose 1-phosphate 1,6-phosphomutase (EC 5.4.2.2, 2.7.5.1), encoded by gnl_DSMZ_unitig_0_quiver_consensus_6865532_6866815. KEGG R03319; MetaNetX MNXR108091.
- H2O + 2-Oxepanone → H+ + 6-Hydroxyhexanoate in the cytosol. epsilon-Caprolactone lactonohydrolase (EC 3.1.1.17), no gene assigned. KEGG R03751; MetaNetX MNXR108397.
- H2O + Dehydroascorbate → 2,3-Dioxo-L-gulonate in the cytosol. L-Dehydroascorbate lactonohydrolase (EC 3.1.1.17), no gene assigned. KEGG R04785; MetaNetX MNXR97151.
- D-Glucose + Q → Gluconolactone + QH2 in the cytosol. D-glucose:ubiquinone oxidoreductase (EC 1.1.5.2), encoded by gnl_DSMZ_unitig_0_quiver_consensus_5681342_5683657.
- H2O + Gluconolactone → H+ + GLCN in the cytosol. D-Glucono-1,5-lactone lactonohydrolase (EC 3.1.1.17), no gene assigned. KEGG R01519; MetaNetX MNXR107037.
- Ribose 1-phosphate ⇌ alpha-D-Ribose 5-phosphate in the cytosol. D-Ribose 1,5-phosphomutase (EC 5.4.2.2, 2.7.5.1), encoded by gnl_DSMZ_unitig_0_quiver_consensus_6865532_6866815.
- ATP + ALPHA-D-GLUCOSE → H+ + ADP + 6-O-phosphonato-alpha-D-glucopyranose in the cytosol. ATP:alpha-D-glucose 6-phosphotransferase (EC 2.7.1.1, 2.7.1.2), encoded by gnl_DSMZ_unitig_0_quiver_consensus_5282915_5281983.
- beta-D-Glucose + Q → Gluconolactone + QH2 in the cytosol. D-glucose:ubiquinone oxidoreductase (EC 1.1.5.2), encoded by gnl_DSMZ_unitig_0_quiver_consensus_5681342_5683657.
- Q + ALPHA-D-GLUCOSE → Gluconolactone + QH2 in the cytosol. D-glucose:ubiquinone oxidoreductase (EC 1.1.5.2), encoded by gnl_DSMZ_unitig_0_quiver_consensus_5681342_5683657.